Pathway: Metabolic pathways - Theropithecus gelada (gelada) (part 11 of 14)
KEGG pathway tge01100
Organism: Theropithecus gelada (gelada) (Eukaryotes > Animals > Mammals > Primates)
Projected from a reference pathway through KEGG orthologs, so not all of it need apply to this organism.

Further reactions
- 1D-myo-Inositol 1,4,5,6-tetrakisphosphate <=> 1D-myo-Inositol 1,3,4,5,6-pentakisphosphate. ATP + 1D-myo-Inositol 1,4,5,6-tetrakisphosphate <=> ADP + 1D-myo-Inositol 1,3,4,5,6-pentakisphosphate (R05801, EC 2.7.1.151). Catalysed by inositol-polyphosphate multikinase: IPMK.
- Putrescine <=> 4-Aminobutyraldehyde. Putrescine + Oxygen + H2O <=> 4-Aminobutyraldehyde + Ammonia + Hydrogen peroxide (R01151, EC 1.4.3.22). Catalysed by diamine oxidase: AOC1.
- 4-Aminobutyraldehyde <=> 4-Aminobutanoate. 4-Aminobutyraldehyde + NADP+ + H2O <=> 4-Aminobutanoate + NADPH + H+ (R01986, EC 1.2.1.3). Catalysed by aldehyde dehydrogenase (NAD+): ALDH1B1, ALDH3A2, ALDH2; aldehyde dehydrogenase family 9 member A1: ALDH9A1; aldehyde dehydrogenase family 7 member A1: ALDH7A1.
- 4-Aminobutyraldehyde <=> 4-Aminobutanoate. 4-Aminobutyraldehyde + NAD+ + H2O <=> 4-Aminobutanoate + NADH + H+ (R02549, EC 1.2.1.3). Catalysed by aldehyde dehydrogenase (NAD+): ALDH1B1, ALDH3A2, ALDH2; aldehyde dehydrogenase family 9 member A1: ALDH9A1; aldehyde dehydrogenase family 7 member A1: ALDH7A1.
- N-Methylputrescine <=> 1-Methylpyrrolinium. N-Methylputrescine + Oxygen + H+ <=> 1-Methylpyrrolinium + Hydrogen peroxide + Ammonia (R04027, EC 1.4.3.21). Catalysed by primary-amine oxidase: AOC2, 112616946, AOC3.
- Putrescine <=> N-Acetylputrescine. Acetyl-CoA + Putrescine <=> CoA + N-Acetylputrescine (R01154, EC 2.3.1.57). Catalysed by diamine N-acetyltransferase: SAT2 (112609836), SAT1 (112616252).
- Spermidine <=> Spermine. S-Adenosylmethioninamine + Spermidine <=> 5'-Methylthioadenosine + Spermine (R02869, EC 2.5.1.22). Catalysed by spermine synthase: SMS (112615671).
- 5-Hydroxy-L-tryptophan <=> 5-Hydroxy-N-formylkynurenine. 5-Hydroxy-L-tryptophan + Oxygen <=> 5-Hydroxy-N-formylkynurenine (R02702, EC 1.13.11.52). Catalysed by indoleamine 2,3-dioxygenase: IDO1, IDO2.
- 5-Hydroxy-N-formylkynurenine <=> 5-Hydroxykynurenine. 5-Hydroxy-N-formylkynurenine + H2O <=> 5-Hydroxykynurenine + Formate (R04911, EC 3.5.1.9). Catalysed by arylformamidase: AFMID.
- L-Noradrenaline <=> 3,4-Dihydroxymandelaldehyde. L-Noradrenaline + H2O + Oxygen <=> 3,4-Dihydroxymandelaldehyde + Ammonia + Hydrogen peroxide (R02532, EC 1.4.3.4). Catalysed by monoamine oxidase: MAOA, MAOB.
- 3,4-Dihydroxymandelaldehyde <=> L-Adrenaline. L-Adrenaline + H2O + Oxygen <=> 3,4-Dihydroxymandelaldehyde + Methylamine + Hydrogen peroxide (R02919, EC 1.4.3.4). Catalysed by monoamine oxidase: MAOA, MAOB.
- L-Adrenaline <=> L-Metanephrine. S-Adenosyl-L-methionine + L-Adrenaline <=> S-Adenosyl-L-homocysteine + L-Metanephrine (R02920, EC 2.1.1.6). Catalysed by catechol O-methyltransferase: 112606443, COMT.
- L-Metanephrine <=> 3-Methoxy-4-hydroxyphenylglycolaldehyde. L-Metanephrine + H2O + Oxygen <=> 3-Methoxy-4-hydroxyphenylglycolaldehyde + Hydrogen peroxide + Methylamine (R04894, EC 1.4.3.4). Catalysed by monoamine oxidase: MAOA, MAOB.
- 3-Methoxy-4-hydroxyphenylglycolaldehyde <=> 3-Methoxy-4-hydroxymandelate. 3-Methoxy-4-hydroxyphenylglycolaldehyde + NAD+ + H2O <=> 3-Methoxy-4-hydroxymandelate + NADH + H+ (R04891, EC 1.2.1.5). Catalysed by aldehyde dehydrogenase (NAD(P)+): ALDH3B2, ALDH3B1, ALDH3A1.
- 3-Methoxy-4-hydroxyphenylglycolaldehyde <=> 3-Methoxy-4-hydroxymandelate. 3-Methoxy-4-hydroxyphenylglycolaldehyde + NADP+ + H2O <=> 3-Methoxy-4-hydroxymandelate + NADPH + H+ (R04892, EC 1.2.1.5). Catalysed by aldehyde dehydrogenase (NAD(P)+): ALDH3B2, ALDH3B1, ALDH3A1.
- 3,4-Dihydroxymandelaldehyde <=> 3,4-Dihydroxyphenylethyleneglycol. 3,4-Dihydroxyphenylethyleneglycol + NAD+ <=> 3,4-Dihydroxymandelaldehyde + NADH + H+ (R04880, EC 1.1.1.1). Catalysed by S-(hydroxymethyl)glutathione dehydrogenase / alcohol dehydrogenase: ADH5; alcohol dehydrogenase 1/7: ADH7, 112625323, 112625324, 112625325; alcohol dehydrogenase 6: ADH6; alcohol dehydrogenase 4: ADH4.
- 3,4-Dihydroxyphenylethyleneglycol <=> 3-Methoxy-4-hydroxyphenylethyleneglycol. S-Adenosyl-L-methionine + 3,4-Dihydroxyphenylethyleneglycol <=> S-Adenosyl-L-homocysteine + 3-Methoxy-4-hydroxyphenylethyleneglycol (R04881, EC 2.1.1.6). Catalysed by catechol O-methyltransferase: 112606443, COMT.
- 3,4-Dihydroxymandelaldehyde <=> 3,4-Dihydroxymandelate. 3,4-Dihydroxymandelaldehyde + NAD+ + H2O <=> 3,4-Dihydroxymandelate + NADH + H+ (R04882, EC 1.2.1.5). Catalysed by aldehyde dehydrogenase (NAD(P)+): ALDH3B2, ALDH3B1, ALDH3A1.
- 3,4-Dihydroxymandelate <=> 3-Methoxy-4-hydroxymandelate. S-Adenosyl-L-methionine + 3,4-Dihydroxymandelate <=> S-Adenosyl-L-homocysteine + 3-Methoxy-4-hydroxymandelate (R04887, EC 2.1.1.6). Catalysed by catechol O-methyltransferase: 112606443, COMT.
- 3,4-Dihydroxymandelaldehyde <=> 3,4-Dihydroxymandelate. 3,4-Dihydroxymandelaldehyde + NADP+ + H2O <=> 3,4-Dihydroxymandelate + NADPH + H+ (R04883, EC 1.2.1.5). Catalysed by aldehyde dehydrogenase (NAD(P)+): ALDH3B2, ALDH3B1, ALDH3A1.
- L-Noradrenaline <=> L-Normetanephrine. S-Adenosyl-L-methionine + L-Noradrenaline <=> S-Adenosyl-L-homocysteine + L-Normetanephrine (R02534, EC 2.1.1.6). Catalysed by catechol O-methyltransferase: 112606443, COMT.
- L-Normetanephrine <=> 3-Methoxy-4-hydroxyphenylglycolaldehyde. L-Normetanephrine + H2O + Oxygen <=> 3-Methoxy-4-hydroxyphenylglycolaldehyde + Ammonia + Hydrogen peroxide (R04893, EC 1.4.3.4). Catalysed by monoamine oxidase: MAOA, MAOB.
- L-Glutamate 5-semialdehyde <=> L-Glutamate. L-Glutamate 5-semialdehyde + NAD+ + H2O <=> L-Glutamate + NADH + H+ (R00245, EC 1.2.1.88). Catalysed by 1-pyrroline-5-carboxylate dehydrogenase: ALDH4A1.
- 3'-Phosphoadenylyl sulfate <=> Adenylyl sulfate. 3'-Phosphoadenylyl sulfate + H2O <=> Adenylyl sulfate + Orthophosphate (R00508, EC 3.1.3.7). Catalysed by 3'(2'), 5'-bisphosphate nucleotidase: BPNT1 (112608998); Golgi-resident PAP phosphatase: BPNT2 (112629978).
- D-Galactose <=> Galactitol. D-Galactose + NADH + H+ <=> Galactitol + NAD+ (R01093, EC 1.1.1.21). Catalysed by aldehyde reductase: 112620015, AKR1B1, 112621549, 112621550, 112621830, 112621838.
- D-Galactose <=> Galactitol. D-Galactose + NADPH + H+ <=> Galactitol + NADP+ (R01095, EC 1.1.1.21). Catalysed by aldehyde reductase: 112620015, AKR1B1, 112621549, 112621550, 112621830, 112621838.
- UDP-alpha-D-galactose <=> Lactose. UDP-alpha-D-galactose + D-Glucose <=> UDP + Lactose (R00503, EC 2.4.1.22). Catalysed by alpha-lactalbumin: LALBA (112635358); beta-1,4-galactosyltransferase 1: B4GALT1; beta-1,4-galactosyltransferase 2: B4GALT2.
- Lactose <=> alpha-D-Glucose + D-Galactose. Lactose + H2O <=> alpha-D-Glucose + D-Galactose (R01678, EC 3.2.1.108, 3.2.1.23). Catalysed by lactase-phlorizin hydrolase: LCT (112636379); beta-galactosidase: GLB1.
- Raffinose <=> Sucrose. Raffinose + H2O <=> D-Galactose + Sucrose (R01103, EC 3.2.1.22). Catalysed by alpha-galactosidase: GLA (112616156).
- Melibiose <=> D-Glucose. Melibiose + H2O <=> D-Galactose + D-Glucose (R01101, EC 3.2.1.22). Catalysed by alpha-galactosidase: GLA.
- D-Gal alpha 1->6D-Gal alpha 1->6D-Glucose <=> D-Galactose. D-Gal alpha 1->6D-Gal alpha 1->6D-Glucose + H2O <=> D-Galactose + Melibiose (R05549, EC 3.2.1.22). Catalysed by alpha-galactosidase: GLA.
- Raffinose <=> Stachyose. Stachyose + H2O <=> Raffinose + D-Galactose (R03634, EC 3.2.1.22). Catalysed by alpha-galactosidase: GLA.
- 1-Alkyl-2-acylglycerol <=> 1-Alkyl-2-acylglycerophosphoethanolamine. CDP-ethanolamine + 1-Alkyl-2-acylglycerol <=> CMP + 1-Alkyl-2-acylglycerophosphoethanolamine (R06364, EC 2.7.8.1). Catalysed by ethanolaminephosphotransferase: SELENOI; choline/ethanolamine phosphotransferase: CEPT1.
- sn-Glycerol 3-phosphate <=> Glycerone phosphate. sn-Glycerol 3-phosphate + NAD+ <=> Glycerone phosphate + NADH + H+ (R00842, EC 1.1.1.8). Catalysed by glycerol-3-phosphate dehydrogenase (NAD+): GPD1L (112618929), GPD1 (112635264).
- sn-Glycerol 3-phosphate <=> Glycerol. ATP + Glycerol <=> ADP + sn-Glycerol 3-phosphate (R00847, EC 2.7.1.30). Catalysed by glycerol kinase: GK (112615454), GK3 (112624693), GK2 (112624740).
- sn-Glycerol 3-phosphate <=> Glycerone phosphate. sn-Glycerol 3-phosphate + FAD <=> Glycerone phosphate + FADH2 (R00848, EC 1.1.5.3). Catalysed by glycerol-3-phosphate dehydrogenase: GPD2 (112617063), 112617081.
- Acylglycerone phosphate <=> O-Alkylglycerone phosphate. Acylglycerone phosphate + Long-chain alcohol <=> O-Alkylglycerone phosphate + Long-chain acid anion (R04311, EC 2.5.1.26). Catalysed by alkyldihydroxyacetonephosphate synthase: AGPS (112636319).
- 1-Alkyl-2-acetyl-sn-glycerol <=> 2-Acetyl-1-alkyl-sn-glycero-3-phosphocholine. CDP-choline + 1-Alkyl-2-acetyl-sn-glycerol <=> CMP + 2-Acetyl-1-alkyl-sn-glycero-3-phosphocholine (R04321, EC 2.7.8.2). Catalysed by diacylglycerol cholinephosphotransferase: CHPT1; choline/ethanolamine phosphotransferase: CEPT1.
- 2-Acetyl-1-alkyl-sn-glycero-3-phosphocholine <=> 1-Organyl-2-lyso-sn-glycero-3-phosphocholine. Acetyl-CoA + 1-Organyl-2-lyso-sn-glycero-3-phosphocholine <=> CoA + 2-Acetyl-1-alkyl-sn-glycero-3-phosphocholine (R03437, EC 2.3.1.67). Catalysed by lysophosphatidylcholine acyltransferase / lyso-PAF acetyltransferase: LPCAT2 (112613725), LPCAT1 (112625993); lysophospholipid acyltransferase: LPCAT4 (112628071).
- 1-Organyl-2-lyso-sn-glycero-3-phosphocholine <=> 1-Radyl-2-acyl-sn-glycero-3-phosphocholine. Acyl-CoA + 1-Organyl-2-lyso-sn-glycero-3-phosphocholine <=> CoA + 1-Radyl-2-acyl-sn-glycero-3-phosphocholine (R03438, EC 2.3.1.23). Catalysed by lysophosphatidylcholine acyltransferase / lyso-PAF acetyltransferase: LPCAT2, LPCAT1.
- 1-Organyl-2-lyso-sn-glycero-3-phosphocholine <=> 1-Radyl-2-acyl-sn-glycero-3-phosphocholine. 1-Radyl-2-acyl-sn-glycero-3-phosphocholine + H2O <=> 1-Organyl-2-lyso-sn-glycero-3-phosphocholine + Carboxylate (R07387, EC 3.1.1.4). Catalysed by secretory phospholipase A2: PLA2G2A, PLA2G2E, PLA2G10, PLA2G2F, PLA2G2C, PLA2G12A, PLA2G12B, PLA2G3, PLA2G5, PLA2G2D, PLA2G1B; phospholipase B1, membrane-associated: PLB1; cytosolic phospholipase A2: PLA2G4C, PLA2G4A, PLA2G4F, PLA2G4E, PLA2G4D, PLA2G4B; calcium-independent phospholipase A2: PLA2G6; HRAS-like suppressor 3: PLAAT2, PLAAT3.
- 2-Acetyl-1-alkyl-sn-glycero-3-phosphocholine <=> 1-Organyl-2-lyso-sn-glycero-3-phosphocholine. 2-Acetyl-1-alkyl-sn-glycero-3-phosphocholine + H2O <=> 1-Organyl-2-lyso-sn-glycero-3-phosphocholine + Acetate (R04452, EC 3.1.1.47). Catalysed by platelet-activating factor acetylhydrolase: PLA2G7 (112623041), PAFAH2 (112624669); platelet-activating factor acetylhydrolase IB subunit alpha: PAFAH1B1 (112608920); platelet-activating factor acetylhydrolase IB subunit beta/gamma: PAFAH1B2 (112605652), PAFAH1B3 (112612133).
- 1,2-Diacyl-sn-glycerol <=> Phosphatidate. ATP + 1,2-Diacyl-sn-glycerol <=> ADP + Phosphatidate (R02240, EC 2.7.1.107). Catalysed by diacylglycerol kinase (ATP): DGKZ (112606204), DGKE (112609448), DGKH (112610906), DGKK (112615927), DGKG (112618490), DGKI (112620596), DGKB (112621144), DGKQ (112625491), DGKA (112634237), DGKD (112636396).
- N-Acetyl-D-glucosamine 6-phosphate <=> D-Glucosamine 6-phosphate. N-Acetyl-D-glucosamine 6-phosphate + H2O <=> D-Glucosamine 6-phosphate + Acetate (R02059, EC 3.5.1.25). Catalysed by N-acetylglucosamine-6-phosphate deacetylase: AMDHD2 (112613951).
- cis-4-Hydroxy-D-proline <=> 1-Pyrroline-4-hydroxy-2-carboxylate. cis-4-Hydroxy-D-proline + Oxygen <=> 1-Pyrroline-4-hydroxy-2-carboxylate + Hydrogen peroxide (R04221, EC 1.4.3.3). Catalysed by D-amino-acid oxidase: DAO.
- 3-(Methylthio)propanoate <=> 1,2-Dihydroxy-5-(methylthio)pent-1-en-3-one. 1,2-Dihydroxy-5-(methylthio)pent-1-en-3-one + Oxygen <=> 3-(Methylthio)propanoate + Formate + CO (R07363, EC 1.13.11.53). Catalysed by 1,2-dihydroxy-3-keto-5-methylthiopentene dioxygenase: ADI1.
- Ethylene oxide <=> Ethylene glycol. Ethylene oxide + H2O <=> Ethylene glycol (R05842, EC 3.3.2.10). Catalysed by soluble epoxide hydrolase / lipid-phosphate phosphatase: EPHX2 (112629928).
- Phytic acid <=> 1-Diphosinositol pentakisphosphate. ATP + Phytic acid <=> ADP + 1-Diphosinositol pentakisphosphate (R05799, EC 2.7.4.24). Catalysed by inositol-hexakisphosphate/diphosphoinositol-pentakisphosphate 1-kinase: PPIP5K2 (112626040), PPIP5K1 (112627910).
- 1-Diphosinositol pentakisphosphate <=> 1D-myo-Inositol 1,5-bis(diphosphate) 2,3,4,6-tetrakisphosphate. ATP + 1-Diphosinositol pentakisphosphate <=> ADP + 1D-myo-Inositol 1,5-bis(diphosphate) 2,3,4,6-tetrakisphosphate (R10548, EC 2.7.4.21). Catalysed by inositol-hexakisphosphate 5-kinase: IP6K2 (112618247), IP6K1 (112618752), IP6K3 (112622821).
- Phytic acid <=> 5-PP-InsP5. ATP + Phytic acid <=> ADP + 5-PP-InsP5 (R09087, EC 2.7.4.21). Catalysed by inositol-hexakisphosphate 5-kinase: IP6K2, IP6K1, IP6K3.
- 5-PP-InsP5 <=> 1D-myo-Inositol 1,5-bis(diphosphate) 2,3,4,6-tetrakisphosphate. ATP + 5-PP-InsP5 <=> ADP + 1D-myo-Inositol 1,5-bis(diphosphate) 2,3,4,6-tetrakisphosphate (R08964, EC 2.7.4.24). Catalysed by inositol-hexakisphosphate/diphosphoinositol-pentakisphosphate 1-kinase: PPIP5K2, PPIP5K1.
- Calcidiol <=> Secalciferol. Calcidiol + 2 Reduced adrenal ferredoxin + 2 H+ + Oxygen <=> Secalciferol + 2 Oxidized adrenal ferredoxin + H2O (R09516, EC 1.14.15.16). Catalysed by vitamin D3 24-hydroxylase: CYP24A1 (112632353).
- Calcitriol <=> Calcitetrol. Calcitriol + 2 Reduced adrenal ferredoxin + 2 H+ + Oxygen <=> Calcitetrol + 2 Oxidized adrenal ferredoxin + H2O (R09515, EC 1.14.15.16). Catalysed by vitamin D3 24-hydroxylase: CYP24A1.
- 1-Acylglycerol <=> 1-Acyl-sn-glycerol 3-phosphate. ATP + 1-Acylglycerol <=> ADP + 1-Acyl-sn-glycerol 3-phosphate (R02757, EC 2.7.1.94). Catalysed by acylglycerol kinase: AGK (112620609).
- 1-Acylglycerol <=> 1,2-Diacyl-sn-glycerol. Acyl-CoA + 1-Acylglycerol <=> CoA + 1,2-Diacyl-sn-glycerol (R03755, EC 2.3.1.22). Catalysed by 2-acylglycerol O-acyltransferase 3: MOGAT3; 2-acylglycerol O-acyltransferase 2: MOGAT2 (112606812); 2-acylglycerol O-acyltransferase 1: MOGAT1 (112636641).
- 1-Acylglycerol <=> 1,2-Diacyl-sn-glycerol. 2,3-Dehydroacyl-CoA + 1-Acylglycerol <=> CoA + 1,2-Diacyl-sn-glycerol (R03756, EC 2.3.1.22). Catalysed by 2-acylglycerol O-acyltransferase 3: MOGAT3; 2-acylglycerol O-acyltransferase 2: MOGAT2; 2-acylglycerol O-acyltransferase 1: MOGAT1.
- Lactosylceramide <=> Globotriaosylceramide. H2O + Globotriaosylceramide <=> D-Galactose + Lactosylceramide (R05961, EC 3.2.1.22). Catalysed by alpha-galactosidase: GLA.
- Globotriaosylceramide <=> Globoside. H2O + Globoside <=> N-Acetyl-D-galactosamine + Globotriaosylceramide (R05963, EC 3.2.1.52). Catalysed by hexosaminidase: HEXB, HEXA.
- Globoside <=> Galactosylgloboside. UDP-D-galactose + Globoside <=> UDP + Galactosylgloboside (R05964, EC 2.4.1.-). Catalysed by beta-1,3-galactosyltransferase 5: B3GALT5.
- Galactosylgloboside <=> Monosialylgalactosylgloboside. CMP-N-acetylneuraminate + Galactosylgloboside <=> CMP + Monosialylgalactosylgloboside (R05967, EC 2.4.3.2). Catalysed by beta-galactoside alpha-2,3-sialyltransferase (sialyltransferase 4A): ST3GAL1; beta-galactoside alpha-2,3-sialyltransferase (sialyltransferase 4B): ST3GAL2.
- Monosialylgalactosylgloboside <=> V3(NeuAc)2-Gb5Cer. Monosialylgalactosylgloboside + CMP-N-acetylneuraminate <=> V3(NeuAc)2-Gb5Cer + CMP (R13175, EC 2.4.3.8). Catalysed by alpha-N-acetylneuraminate alpha-2,8-sialyltransferase (sialyltransferase 8A): ST8SIA1.
- Globoside <=> IV4-alpha-Gal-Gb4Cer. UDP-D-galactose + Globoside <=> UDP + IV4-alpha-Gal-Gb4Cer (R11376, EC 2.4.1.228). Catalysed by lactosylceramide 4-alpha-galactosyltransferase: A4GALT.
- IV4-alpha-Gal-Gb4Cer <=> NORint. UDP-N-acetyl-D-galactosamine + IV4-alpha-Gal-Gb4Cer <=> UDP + NORint (R11379, EC 2.4.1.79). Catalysed by galactosylgalactosylglucosylceramide beta-D-acetylgalactosaminyltransferase: B3GALNT1.
- NORint <=> NOR2 antigen. UDP-D-galactose + NORint <=> UDP + NOR2 antigen (R11377, EC 2.4.1.228). Catalysed by lactosylceramide 4-alpha-galactosyltransferase: A4GALT.
- Lactosylceramide <=> iGb3-Cer. UDP-D-galactose + Lactosylceramide <=> UDP + iGb3-Cer (R11320, EC 2.4.1.87). Catalysed by alpha-1,3-galactosyltransferase 2: A3GALT2 (112625133).
- GM3 <=> GM2. UDP-N-acetyl-D-galactosamine + GM3 <=> UDP + GM2 (R05939, EC 2.4.1.92). Catalysed by (N-Acetylneuraminyl)-galactosylglucosylceramide N-acetylgalactosaminyltransferase: B4GALNT1 (112634643).
- GM2 <=> GM1. UDP-D-galactose + GM2 <=> UDP + GM1 (R05941, EC 2.4.1.62). Catalysed by ganglioside galactosyltransferase: B3GALT4 (112623234).
- GM1 <=> GD1a. CMP-N-acetylneuraminate + GM1 <=> CMP + GD1a (R05942, EC 2.4.3.2). Catalysed by beta-galactoside alpha-2,3-sialyltransferase (sialyltransferase 4A): ST3GAL1; beta-galactoside alpha-2,3-sialyltransferase (sialyltransferase 4B): ST3GAL2.
- GD1a <=> GT1a. CMP-N-acetylneuraminate + GD1a <=> CMP + GT1a (R05943, EC 2.4.3.-). Catalysed by alpha-N-acetyl-neuraminate alpha-2,8-sialyltransferase (sialyltransferase 8E): ST8SIA5.
- GM2 <=> GM1. GM1 + H2O <=> GM2 + D-Galactose (R06010, EC 3.2.1.23). Catalysed by beta-galactosidase: GLB1.
- GM3 <=> GM2. GM2 + H2O <=> GM3 + N-Acetyl-D-galactosamine (R06004, EC 3.2.1.52). Catalysed by hexosaminidase: HEXB, HEXA.
- GD3 <=> GD2. UDP-N-acetyl-D-galactosamine + GD3 <=> UDP + GD2 (R05946, EC 2.4.1.92). Catalysed by (N-Acetylneuraminyl)-galactosylglucosylceramide N-acetylgalactosaminyltransferase: B4GALNT1.
- GD2 <=> GD1b. UDP-D-galactose + GD2 <=> UDP + GD1b (R05948, EC 2.4.1.62). Catalysed by ganglioside galactosyltransferase: B3GALT4.
- GD1b <=> GT1b. CMP-N-acetylneuraminate + GD1b <=> CMP + GT1b (R05949, EC 2.4.3.2). Catalysed by beta-galactoside alpha-2,3-sialyltransferase (sialyltransferase 4A): ST3GAL1; beta-galactoside alpha-2,3-sialyltransferase (sialyltransferase 4B): ST3GAL2.
- GT1b <=> GQ1b. CMP-N-acetylneuraminate + GT1b <=> CMP + GQ1b (R05950, EC 2.4.99.-). Catalysed by alpha-N-acetyl-neuraminate alpha-2,8-sialyltransferase (sialyltransferase 8E): ST8SIA5.
- GT3 <=> GT2. UDP-N-acetyl-D-galactosamine + GT3 <=> UDP + GT2 (R05952, EC 2.4.1.92). Catalysed by (N-Acetylneuraminyl)-galactosylglucosylceramide N-acetylgalactosaminyltransferase: B4GALNT1.
- GT2 <=> GT1c. UDP-D-galactose + GT2 <=> UDP + GT1c (R05953, EC 2.4.1.62). Catalysed by ganglioside galactosyltransferase: B3GALT4.
- Choline phosphate <=> Choline. Choline phosphate + H2O <=> Choline + Orthophosphate (R06871, EC 3.1.3.75). Catalysed by phosphoethanolamine/phosphocholine phosphatase: PHOSPHO1 (112609712).
- Phosphatidylethanolamine <=> Phosphatidate. Phosphatidylethanolamine + H2O <=> Ethanolamine + Phosphatidate (R02051, EC 3.1.4.4). Catalysed by phospholipase D1/2: PLD2, PLD1; phospholipase D3/4: PLD3, PLD4.
- Phosphatidylethanolamine <=> Phosphatidylserine. Phosphatidylethanolamine + L-Serine <=> Phosphatidylserine + Ethanolamine (R07376, EC 2.7.8.29). Catalysed by phosphatidylserine synthase 2: PTDSS2 (112606078).
- CDP-diacylglycerol <=> Phosphatidylglycerophosphate. CDP-diacylglycerol + sn-Glycerol 3-phosphate <=> CMP + Phosphatidylglycerophosphate (R01801, EC 2.7.8.5). Catalysed by CDP-diacylglycerol---glycerol-3-phosphate 3-phosphatidyltransferase: PGS1 (112609268).
- CDP-diacylglycerol + Phosphatidylglycerol <=> Cardiolipin. Phosphatidylglycerol + CDP-diacylglycerol <=> Cardiolipin + CMP (R02030, EC 2.7.8.41). Catalysed by cardiolipin synthase (CMP-forming): CRLS1 (112633050).
- D-Glucose 6-phosphate <=> D-Glucose. ATP + D-Glucose <=> ADP + D-Glucose 6-phosphate (R00299, EC 2.7.1.1, 2.7.1.2). Catalysed by hexokinase: HK2, HK3, HK1, HKDC1; glucokinase: GCK.
- D-Glucose 6-phosphate <=> D-Glucose. D-Glucose 6-phosphate + H2O <=> D-Glucose + Orthophosphate (R00303, EC 3.1.3.9). Catalysed by glucose-6-phosphatase: G6PC3, G6PC1, G6PC2.
- D-Glucose 6-phosphate <=> D-Fructose 6-phosphate (R00771, EC 5.3.1.9). Catalysed by glucose-6-phosphate isomerase: GPI.
- D-Glucose 6-phosphate <=> 1D-myo-Inositol 3-phosphate (R07324, EC 5.5.1.4). Catalysed by myo-inositol-1-phosphate synthase: ISYNA1 (112612662).
- D-Ornithine <=> 5-Amino-2-oxopentanoic acid. D-Ornithine + H2O + Oxygen <=> 5-Amino-2-oxopentanoic acid + Ammonia + Hydrogen peroxide (R02457, EC 1.4.3.3). Catalysed by D-amino-acid oxidase: DAO.
- Lactosylceramide <=> Glucosylceramide. Lactosylceramide + H2O <=> Glucosylceramide + D-Galactose (R03355, EC 3.2.1.23). Catalysed by beta-galactosidase: GLB1.
- Lactosylceramide <=> GA2. UDP-N-acetyl-D-galactosamine + Lactosylceramide <=> UDP + GA2 (R05938, EC 2.4.1.92). Catalysed by (N-Acetylneuraminyl)-galactosylglucosylceramide N-acetylgalactosaminyltransferase: B4GALNT1.
- GA2 <=> Asialo-GM1. UDP-D-galactose + GA2 <=> UDP + Asialo-GM1 (R05956, EC 2.4.1.62). Catalysed by ganglioside galactosyltransferase: B3GALT4.
- Asialo-GM1 <=> GM1b. CMP-N-acetylneuraminate + Asialo-GM1 <=> CMP + GM1b (R05957, EC 2.4.3.2). Catalysed by beta-galactoside alpha-2,3-sialyltransferase (sialyltransferase 4A): ST3GAL1; beta-galactoside alpha-2,3-sialyltransferase (sialyltransferase 4B): ST3GAL2.
- GM1b <=> GD1c. CMP-N-acetylneuraminate + GM1b <=> CMP + GD1c (R05958). Catalysed by alpha-N-acetyl-neuraminate alpha-2,8-sialyltransferase (sialyltransferase 8E): ST8SIA5.
- Lactosylceramide <=> Lactosylceramide sulfate. 3'-Phosphoadenylyl sulfate + Lactosylceramide <=> Adenosine 3',5'-bisphosphate + Lactosylceramide sulfate (R12960, EC 2.8.2.11). Catalysed by galactosylceramide sulfotransferase: GAL3ST1.
- Lactosylceramide sulfate <=> Gangliotriaosylceramide-II3 sulfate. UDP-N-acetyl-D-galactosamine + Lactosylceramide sulfate <=> UDP + Gangliotriaosylceramide-II3 sulfate (R12962, EC 2.4.1.92). Catalysed by (N-Acetylneuraminyl)-galactosylglucosylceramide N-acetylgalactosaminyltransferase: B4GALNT1.
- Lactosylceramide sulfate <=> Gangliotriaosylceramide-II3 sulfate. Gangliotriaosylceramide-II3 sulfate + H2O <=> Lactosylceramide sulfate + N-Acetyl-D-galactosamine (R12963, EC 3.2.1.52). Catalysed by hexosaminidase: HEXB, HEXA.
- Lactosylceramide <=> Lactosylceramide sulfate. Lactosylceramide sulfate + H2O <=> Lactosylceramide + Sulfate (R12961, EC 3.1.6.8). Catalysed by arylsulfatase A: 112617757, ARSA.
- Glutathione <=> Cys-Gly. Glutathione + H2O <=> Cys-Gly + L-Glutamate (R00494, EC 3.4.19.13). Catalysed by gamma-glutamyltranspeptidase / glutathione hydrolase: GGT6 (112609700), GGT7 (112632704); gamma-glutamyltranspeptidase / glutathione hydrolase / leukotriene-C4 hydrolase: GGT1 (112632633), GGT5 (112632634), 112632638.
- Cys-Gly <=> Glycine + L-Cysteine. Cys-Gly + H2O <=> L-Cysteine + Glycine (R00899, EC 3.4.11.1, 3.4.11.2). Catalysed by aminopeptidase N: ANPEP (112628927); cytosol aminopeptidase: LAP3 (112624275).
- Glutathione <=> (5-L-Glutamyl)-L-amino acid. Glutathione + L-Amino acid <=> Cys-Gly + (5-L-Glutamyl)-L-amino acid (R01262, EC 2.3.2.2). Catalysed by gamma-glutamyltranspeptidase / glutathione hydrolase: GGT6, GGT7; gamma-glutamyltranspeptidase / glutathione hydrolase / leukotriene-C4 hydrolase: GGT1, GGT5, 112632638.
- (5-L-Glutamyl)-L-amino acid <=> 5-Oxoproline. (5-L-Glutamyl)-L-amino acid <=> 5-Oxoproline + L-Amino acid (R03749, EC 4.3.2.9). Catalysed by gamma-glutamylcyclotransferase: GGCT.
- Glutathione <=> R-S-Glutathione. RX + Glutathione <=> Halide + R-S-Glutathione (R03522, EC 2.5.1.18). Catalysed by glutathione S-transferase: MGST3 (112608193), 112608562, 112615486, GSTM1 (112617555), 112620616, GSTM3 (112621167), GSTM2 (112621171), GSTM4 (112621181), 112622506, 112622507, 112622508, 112622509, GSTA4 (112623241), MGST2 (112624568), GSTO2 (112631543), GSTO1 (112631835), 112632541, GSTT2B (112633149), 112633418, 112633539, MGST1 (112633995); prostaglandin-H2 D-isomerase / glutathione transferase: HPGDS (112624964); glutathione S-transferase kappa 1: GSTK1 (112620448); glutathione S-transferase P: GSTP1 (112606114); glutathione transferase: LANCL1 (112636759).
- R-S-Glutathione <=> R-S-Cysteinylglycine. R-S-Glutathione + H2O <=> R-S-Cysteinylglycine + L-Glutamate (R03916, EC 2.3.2.2). Catalysed by gamma-glutamyltranspeptidase / glutathione hydrolase: GGT6, GGT7; gamma-glutamyltranspeptidase / glutathione hydrolase / leukotriene-C4 hydrolase: GGT1, GGT5, 112632638.
- R-S-Cysteinylglycine <=> S-Substituted L-cysteine. R-S-Cysteinylglycine + H2O <=> S-Substituted L-cysteine + Glycine (R04951, EC 3.4.11.1, 3.4.11.2). Catalysed by aminopeptidase N: ANPEP; cytosol aminopeptidase: LAP3.
- S-Substituted L-cysteine <=> S-Substituted N-acetyl-L-cysteine. Acetyl-CoA + S-Substituted L-cysteine <=> CoA + S-Substituted N-acetyl-L-cysteine (R04950, EC 2.3.1.80). Catalysed by N-acetyltransferase 8: NAT8 (112604608).
- Glutathione disulfide <=> Glutathione. 2 Glutathione + NADP+ <=> Glutathione disulfide + NADPH + H+ (R00115, EC 1.8.1.7). Catalysed by glutathione reductase (NADPH): GSR (112630499).
- Glutathione <=> 5-Oxoproline + Cys-Gly. Glutathione <=> Cys-Gly + 5-Oxoproline (R11861, EC 4.3.2.7). Catalysed by glutathione-specific gamma-glutamylcyclotransferase: CHAC1 (112627652), CHAC2 (112636956).
- Glutathione disulfide <=> Glutathione. Hydrogen peroxide + 2 Glutathione <=> Glutathione disulfide + 2 H2O (R00274, EC 1.11.1.9). Catalysed by glutathione peroxidase: GPX1 (112618612), GPX5 (112623272), GPX6 (112623466), GPX8 (112625899), GPX3 (112625953), GPX2 (112628930), GPX7 (112629826).
- Glutathione disulfide <=> Glutathione. Insulin + 2 Glutathione <=> Reduced insulin + Glutathione disulfide (R02824, EC 1.8.4.2). Catalysed by protein-disulfide reductase (glutathione): TXNDC12 (112619107).
- Glutathione disulfide <=> Glutathione. Lipid hydroperoxide + 2 Glutathione <=> Lipid + Glutathione disulfide + 2 H2O (R03167, EC 1.11.1.12). Catalysed by phospholipid-hydroperoxide glutathione peroxidase: GPX4 (112613047).
- Glutathione disulfide <=> Glutathione. Protein dithiol + Glutathione disulfide <=> Protein disulfide + 2 Glutathione (R03915, EC 1.8.4.2). Catalysed by protein-disulfide reductase (glutathione): TXNDC12.
- Glutathione disulfide <=> Glutathione. 2 Glutathione + ROOH <=> Glutathione disulfide + H2O + ROH (R12578, EC 1.11.1.27). Catalysed by peroxiredoxin 6: PRDX6.
- Lc4Cer <=> 3'-isoLM1. CMP-N-acetylneuraminate + Lc4Cer <=> CMP + 3'-isoLM1 (R06153, EC 2.4.3.6). Catalysed by N-acetyllactosaminide alpha-2,3-sialyltransferase (sialyltransferase 6): ST3GAL3 (112623707); beta-galactoside alpha-2,3-sialyltransferase (sialyltransferase 4C): ST3GAL4 (112606099).
- 3'-isoLM1 <=> Fuc-3'-isoLM1. GDP-L-fucose + 3'-isoLM1 <=> GDP + Fuc-3'-isoLM1 (R06165, EC 2.4.1.65). Catalysed by galactoside 3(4)-fucosyltransferase 3: 112613050.
- Lc4Cer <=> IV2Fuc-Lc4Cer. GDP-L-fucose + Lc4Cer <=> GDP + IV2Fuc-Lc4Cer (R06156, EC 2.4.1.69). Catalysed by galactoside 2-L-fucosyltransferase 1/2: 112612788, FUT1 (112613043), 112613472.
- IV2Fuc-Lc4Cer <=> IV2Fuc,III4Fuc-Lc4Cer. GDP-L-fucose + IV2Fuc-Lc4Cer <=> GDP + IV2Fuc,III4Fuc-Lc4Cer (R06163, EC 2.4.1.65). Catalysed by galactoside 3(4)-fucosyltransferase 3: 112613050.
- IV2Fuc-Lc4Cer <=> Type IB glycolipid. UDP-D-galactose + IV2Fuc-Lc4Cer <=> UDP + Type IB glycolipid (R06168, EC 2.4.1.37). Catalysed by histo-blood group ABO system transferase: ABO (112608047).
- Type IB glycolipid <=> BLeb glycolipid. GDP-L-fucose + Type IB glycolipid <=> GDP + BLeb glycolipid (R06164, EC 2.4.1.65). Catalysed by galactoside 3(4)-fucosyltransferase 3: 112613050.
- (Gal)3 (Glc)1 (GlcNAc)1 (Cer)1 <=> Type IB glycolipid. GDP-L-fucose + G00038 <=> GDP + Type IB glycolipid (R06170, EC 2.4.1.69). Catalysed by galactoside 2-L-fucosyltransferase 1/2: 112612788, FUT1, 112613472.
- Paragloboside <=> nLc5Cer. UDP-N-acetyl-D-glucosamine + Paragloboside <=> UDP + nLc5Cer (R05975, EC 2.4.1.149). Catalysed by N-acetyllactosaminide beta-1,3-N-acetylglucosaminyltransferase: B3GNT2 (112605389); beta-1,3-N-acetylglucosaminyltransferase 3: B3GNT3 (112613343); beta-1,3-N-acetylglucosaminyltransferase 4: B3GNT4 (112634791).
- nLc5Cer <=> nLc6Cer. UDP-D-galactose + nLc5Cer <=> UDP + nLc6Cer (R06033, EC 2.4.1.-). Catalysed by beta-1,4-galactosyltransferase 1: B4GALT1; beta-1,4-galactosyltransferase 3: B4GALT3; beta-1,4-galactosyltransferase 4: B4GALT4.
- nLc6Cer <=> (Gal)3 (Glc)1 (GlcNAc)3 (Cer)1. UDP-N-acetyl-D-glucosamine + nLc6Cer <=> UDP + G00077 (R06189, EC 2.4.1.150). Catalysed by N-acetyllactosaminide beta-1,6-N-acetylglucosaminyltransferase: GCNT2 (112623439), 112623440.
- IV3Gala-nLc4-Cer <=> Type II B antigen. GDP-L-fucose + IV3Gala-nLc4-Cer <=> GDP + Type II B antigen (R06027, EC 2.4.1.-). Catalysed by galactoside 2-L-fucosyltransferase 1/2: 112612788, FUT1, 112613472.
- Type II B antigen <=> III3,IV2Fuca,IV3Gala-nLc4-Cer. Type II B antigen + GDP-L-fucose <=> III3,IV2Fuca,IV3Gala-nLc4-Cer + GDP (R13174, EC 2.4.1.65). Catalysed by galactoside 3(4)-fucosyltransferase 3: 112613050.
- Paragloboside <=> IV2Fuc-nLc4Cer. GDP-L-fucose + Paragloboside <=> GDP + IV2Fuc-nLc4Cer (R06024, EC 2.4.1.69). Catalysed by galactoside 2-L-fucosyltransferase 1/2: 112612788, FUT1, 112613472.
- IV2Fuc-nLc4Cer <=> Type II B antigen. UDP-D-galactose + IV2Fuc-nLc4Cer <=> UDP + Type II B antigen (R06029, EC 2.4.1.37). Catalysed by histo-blood group ABO system transferase: ABO.
- IV2Fuc-nLc4Cer <=> III3,IV2Fuc-nLc4Cer. GDP-L-fucose + IV2Fuc-nLc4Cer <=> GDP + III3,IV2Fuc-nLc4Cer (R06095, EC 2.4.1.152, 2.4.1.65, 2.4.1.-). Catalysed by galactoside 3(4)-fucosyltransferase 3: 112613050; 4-galactosyl-N-acetylglucosaminide 3-alpha-L-fucosyltransferase: FUT9 (112623283); galactoside alpha-1,3-fucosyltransferase 4: FUT4 (112606022); galactoside alpha-1,3-fucosyltransferase 5: 112613050, 112612385.
